One subsystem of output_orthofinder_from_sf301 (PaulineGHG/aucomana), a genome-scale metabolic model of an organism or community that the file does not name: 3 reactions and 3 genes.

1. cytidine/deoxycytidine deaminase
   H+ + 2'-deoxycytidine + H2O -> 2'-deoxyuridine + ammonium  (cytosol)
   Genes: EcHS_A2277

2. uridine phosphorylase
   2'-deoxyuridine + phosphate <-> 2-deoxy-α-D-ribose 1-phosphate + uracil  (cytosol)
   Genes: EcHS_A4055

3. thymidine phosphorylase
   phosphate + thymidine <-> 2-deoxy-α-D-ribose 1-phosphate + thymine  (cytosol)
   Genes: EcHS_A4617

Subsystem: pyrimidine deoxyribonucleosides degradation